A KEGG organism pathway
Organism: Coxiella burnetii CbuG_Q212 (Prokaryotes > Bacteria > other Gammaproteobacteria > Coxiella)
Derived from the reference map by orthology, which does not show that the pathway is active here.

[Reaction sequence 1]
(1) D-Fructose 6-phosphate => D-Glucosamine 6-phosphate. L-Glutamine + D-Fructose 6-phosphate <=> L-Glutamate + D-Glucosamine 6-phosphate (R00768, EC 2.6.1.16). Catalysed by glutamine---fructose-6-phosphate transaminase (isomerizing): glmS (CbuG_0167).
(2) D-Glucosamine 6-phosphate => alpha-D-Glucosamine 1-phosphate. alpha-D-Glucosamine 1-phosphate <=> D-Glucosamine 6-phosphate (R02060, EC 5.4.2.10). Catalysed by phosphoglucosamine mutase: glmM (CbuG_0661).
(3) alpha-D-Glucosamine 1-phosphate => N-Acetyl-alpha-D-glucosamine 1-phosphate. Acetyl-CoA + alpha-D-Glucosamine 1-phosphate <=> CoA + N-Acetyl-alpha-D-glucosamine 1-phosphate (R05332, EC 2.3.1.157). Catalysed by bifunctional UDP-N-acetylglucosamine pyrophosphorylase / glucosamine-1-phosphate N-acetyltransferase: glmU (CbuG_0058).
(4) N-Acetyl-alpha-D-glucosamine 1-phosphate => UDP-N-acetyl-alpha-D-glucosamine. UTP + N-Acetyl-alpha-D-glucosamine 1-phosphate <=> Diphosphate + UDP-N-acetyl-alpha-D-glucosamine (R00416, EC 2.7.7.23). Catalysed by bifunctional UDP-N-acetylglucosamine pyrophosphorylase / glucosamine-1-phosphate N-acetyltransferase: glmU.
(5) UDP-N-acetyl-alpha-D-glucosamine => UDP-N-acetyl-3-(1-carboxyvinyl)-D-glucosamine. Phosphoenolpyruvate + UDP-N-acetyl-alpha-D-glucosamine <=> UDP-N-acetyl-3-(1-carboxyvinyl)-D-glucosamine + Orthophosphate (R00660, EC 2.5.1.7). Catalysed by UDP-N-acetylglucosamine 1-carboxyvinyltransferase: murA (CbuG_1252).
(6) UDP-N-acetyl-3-(1-carboxyvinyl)-D-glucosamine => UDP-N-acetylmuramate. UDP-N-acetylmuramate + NAD+ <=> UDP-N-acetyl-3-(1-carboxyvinyl)-D-glucosamine + NADH + H+ (R03191, EC 1.3.1.98). Catalysed by UDP-N-acetylmuramate dehydrogenase: murB (CbuG_1879). Alternatively: UDP-N-acetylmuramate + NADP+ <=> UDP-N-acetyl-3-(1-carboxyvinyl)-D-glucosamine + NADPH + H+ (R03192, EC 1.3.1.98). Catalysed by UDP-N-acetylmuramate dehydrogenase: murB.

[Reaction sequence 2]
(1) D-Ribulose 5-phosphate => D-Arabinose 5-phosphate. D-Arabinose 5-phosphate <=> D-Ribulose 5-phosphate (R01530, EC 5.3.1.13). Catalysed by arabinose-5-phosphate isomerase: kdsD (CbuG_1253).
(2) D-Arabinose 5-phosphate => 3-Deoxy-D-manno-octulosonate 8-phosphate. 3-Deoxy-D-manno-octulosonate 8-phosphate + Orthophosphate <=> Phosphoenolpyruvate + D-Arabinose 5-phosphate + H2O (R03254, EC 2.5.1.55). Catalysed by 2-dehydro-3-deoxyphosphooctonate aldolase (KDO 8-P synthase): kdsA (CbuG_0346).
(3) 3-Deoxy-D-manno-octulosonate 8-phosphate => 3-Deoxy-D-manno-octulosonate. 3-Deoxy-D-manno-octulosonate 8-phosphate + H2O <=> 3-Deoxy-D-manno-octulosonate + Orthophosphate (R03350, EC 3.1.3.45). Catalysed by 3-deoxy-D-manno-octulosonate 8-phosphate phosphatase (KDO 8-P phosphatase): CbuG_1254.
(4) 3-Deoxy-D-manno-octulosonate => CMP-3-deoxy-D-manno-octulosonate. CTP + 3-Deoxy-D-manno-octulosonate <=> Diphosphate + CMP-3-deoxy-D-manno-octulosonate (R03351, EC 2.7.7.38). Catalysed by 3-deoxy-manno-octulosonate cytidylyltransferase (CMP-KDO synthetase): kdsB (CbuG_1534).

[Reaction sequence 3]
(1) 1,6-Anhydro-N-acetyl-beta-muramate => N-Acetylmuramic acid 6-phosphate. ATP + 1,6-Anhydro-N-acetyl-beta-muramate + H2O <=> ADP + N-Acetylmuramic acid 6-phosphate (R12755, EC 2.7.1.170). Catalysed by anhydro-N-acetylmuramic acid kinase: CbuG_1833.
(2) N-Acetylmuramic acid 6-phosphate => N-Acetylmuramate. N-Acetylmuramic acid 6-phosphate + H2O <=> N-Acetylmuramate + Orthophosphate (R11785, EC 3.1.3.105). Catalysed by N-acetyl-D-muramate 6-phosphate phosphatase: gph (CbuG_1658).
(3) N-Acetylmuramate => N-Acetylmuramic acid alpha-1-phosphate. N-Acetylmuramate + ATP <=> N-Acetylmuramic acid alpha-1-phosphate + ADP (R11024, EC 2.7.1.221). Catalysed by N-acetylmuramate 1-kinase: CbuG_1986.
(4) N-Acetylmuramic acid alpha-1-phosphate => UDP-N-acetylmuramate. N-Acetylmuramic acid alpha-1-phosphate + UTP <=> UDP-N-acetylmuramate + Diphosphate (R11025, EC 2.7.7.99). Catalysed by N-acetyl-alpha-D-muramate 1-phosphate uridylyltransferase: CbuG_1984.

[Reaction sequence 4]
(1) D-Fructose 6-phosphate <=> D-Mannose 6-phosphate. D-Mannose 6-phosphate <=> D-Fructose 6-phosphate (R00772, EC 5.3.1.8). Catalysed by mannose-1-phosphate guanylyltransferase / mannose-6-phosphate isomerase: rfbA.2 (CbuG_1332).
(2) D-Mannose 6-phosphate <=> D-Mannose 1-phosphate (R01818, EC 5.4.2.8). Catalysed by phosphomannomutase / phosphoglucomutase: algC (CbuG_1711).
(3) D-Mannose 1-phosphate => GDP-mannose. GTP + D-Mannose 1-phosphate <=> Diphosphate + GDP-mannose (R00885, EC 2.7.7.13). Catalysed by mannose-1-phosphate guanylyltransferase / mannose-6-phosphate isomerase: rfbA.2.

[Reaction sequence 5]
(1) GDP-mannose => GDP-4-dehydro-6-deoxy-D-mannose. GDP-mannose <=> GDP-4-dehydro-6-deoxy-D-mannose + H2O (R00888, EC 4.2.1.47). Catalysed by GDPmannose 4,6-dehydratase: gmd (CbuG_1313).
(2) GDP-4-dehydro-6-deoxy-D-mannose => GDP-L-fucose. GDP-L-fucose + NADP+ <=> GDP-4-dehydro-6-deoxy-D-mannose + NADPH + H+ (R05692, EC 1.1.1.271). Catalysed by GDP-L-fucose synthase: wcaG (CbuG_1314).

[Reaction sequence 6]
(1) UDP-glucose => UDP-glucuronate. UDP-glucose + H2O + 2 NAD+ <=> UDP-glucuronate + 2 NADH + 2 H+ (R00286, EC 1.1.1.22). Catalysed by UDPglucose 6-dehydrogenase: ugd (CbuG_1155), CbuG_1323.
(2) UDP-glucuronate <=> UDP-D-galacturonate (R01385, EC 5.1.3.6). Catalysed by UDP-glucuronate 4-epimerase: CbuG_1157.

[Reaction sequence 7 (genes listed for only part of it)]
(1) Sedoheptulose 7-phosphate <=> D-glycero-beta-D-manno-Heptose 7-phosphate (R05645, EC 5.3.1.28). Catalysed by D-sedoheptulose 7-phosphate isomerase: gmhA (CbuG_0124), CbuG_1329.
(2) D-glycero-beta-D-manno-Heptose 7-phosphate => D-glycero-beta-D-manno-Heptose 1,7-bisphosphate. ATP + D-glycero-beta-D-manno-Heptose 7-phosphate <=> ADP + D-glycero-beta-D-manno-Heptose 1,7-bisphosphate (R05646, EC 2.7.1.167). Catalysed by D-beta-D-heptose 7-phosphate kinase / D-beta-D-heptose 1-phosphate adenosyltransferase: rfaE (CbuG_0362).
(3) D-glycero-beta-D-manno-Heptose 1,7-bisphosphate => D-glycero-beta-D-manno-Heptose 1-phosphate. D-glycero-beta-D-manno-Heptose 1,7-bisphosphate + H2O <=> D-glycero-beta-D-manno-Heptose 1-phosphate + Orthophosphate (R05647, EC 3.1.3.82). Catalysed by D-glycero-D-manno-heptose 1,7-bisphosphate phosphatase: CbuG_1330, CbuG_2004.
(4) D-glycero-beta-D-manno-Heptose 1-phosphate => ADP-D-glycero-beta-D-manno-heptose. ATP + D-glycero-beta-D-manno-Heptose 1-phosphate <=> Diphosphate + ADP-D-glycero-beta-D-manno-heptose (R05644, EC 2.7.7.70). Catalysed by D-beta-D-heptose 7-phosphate kinase / D-beta-D-heptose 1-phosphate adenosyltransferase: rfaE.
(5) ADP-D-glycero-beta-D-manno-heptose => ADP-L-glycero-beta-D-manno-heptose. Reaction R05176. No gene is listed for this step.

[Reaction sequence 8 (genes listed for only part of it)]
(1) UDP-N-acetyl-alpha-D-glucosamine => UDP-N-acetyl-2-amino-2-deoxy-D-glucuronate. UDP-N-acetyl-alpha-D-glucosamine + 2 NAD+ + H2O <=> UDP-N-acetyl-2-amino-2-deoxy-D-glucuronate + 2 NADH + 2 H+ (R00421, EC 1.1.1.136). Catalysed by UDP-N-acetyl-D-glucosamine/UDP-N-acetyl-D-galactosamine dehydrogenase: CbuG_1156.
(2) UDP-N-acetyl-2-amino-2-deoxy-D-glucuronate => UDP-2-acetamido-2-deoxy-alpha-D-ribo-hex-3-uluronate. Reaction R10140. No gene is listed for this step.
(3) UDP-2-acetamido-2-deoxy-alpha-D-ribo-hex-3-uluronate => UDP-2-acetamido-3-amino-2,3-dideoxy-alpha-D-glucuronate. UDP-2-acetamido-2-deoxy-alpha-D-ribo-hex-3-uluronate + L-Glutamate <=> UDP-2-acetamido-3-amino-2,3-dideoxy-alpha-D-glucuronate + 2-Oxoglutarate (R10141, EC 2.6.1.98). Catalysed by UDP-2-acetamido-2-deoxy-ribo-hexuluronate aminotransferase: CbuG_1176.
(4) UDP-2-acetamido-3-amino-2,3-dideoxy-alpha-D-glucuronate => UDP-2,3-diacetamido-2,3-dideoxy-alpha-D-glucuronate. Acetyl-CoA + UDP-2-acetamido-3-amino-2,3-dideoxy-alpha-D-glucuronate <=> CoA + UDP-2,3-diacetamido-2,3-dideoxy-alpha-D-glucuronate (R10100, EC 2.3.1.201). Catalysed by UDP-2-acetamido-3-amino-2,3-dideoxy-glucuronate N-acetyltransferase: CbuG_1173.
(5) UDP-2,3-diacetamido-2,3-dideoxy-alpha-D-glucuronate <=> UDP-2,3-diacetamido-2,3-dideoxy-alpha-D-mannuronate (R09600, EC 5.1.3.23). Catalysed by UDP-GlcNAc3NAcA epimerase: wecB (CbuG_1159).

[Reaction sequence 9 (genes listed for only part of it)]
(1) alpha-D-Glucose => alpha-D-Glucose 6-phosphate. Reaction R01786 or R02189. No gene is listed for this step.
(2) alpha-D-Glucose 6-phosphate => D-Glucose 1-phosphate. D-Glucose 1-phosphate <=> alpha-D-Glucose 6-phosphate (R00959, EC 5.4.2.2). Catalysed by phosphomannomutase / phosphoglucomutase: algC.
(3) D-Glucose 1-phosphate => UDP-glucose. UTP + D-Glucose 1-phosphate <=> Diphosphate + UDP-glucose (R00289, EC 2.7.7.9). Catalysed by UTP--glucose-1-phosphate uridylyltransferase: galU (CbuG_1152).

[Reaction sequence 10 (genes listed for only part of it)]
(1) Sedoheptulose 7-phosphate <=> D-glycero-alpha-D-manno-Heptose 7-phosphate (R09769, EC 5.3.1.28). Catalysed by D-sedoheptulose 7-phosphate isomerase: gmhA, CbuG_1329.
(2) D-glycero-alpha-D-manno-Heptose 7-phosphate => D-glycero-alpha-D-manno-Heptose 1,7-bisphosphate. Reaction R09770. No gene is listed for this step.
(3) D-glycero-alpha-D-manno-Heptose 1,7-bisphosphate => D-glycero-alpha-D-manno-Heptose 1-phosphate. D-glycero-alpha-D-manno-Heptose 1,7-bisphosphate + H2O <=> D-glycero-alpha-D-manno-Heptose 1-phosphate + Orthophosphate (R09771, EC 3.1.3.83). Catalysed by D-glycero-D-manno-heptose 1,7-bisphosphate phosphatase: CbuG_1330, CbuG_2004.
(4) D-glycero-alpha-D-manno-Heptose 1-phosphate => GDP-D-glycero-alpha-D-manno-heptose. Reaction R09772. No gene is listed for this step.

[Reaction sequence 11 (genes listed for only part of it)]
(1) D-Glucose 1-phosphate => dTDP-glucose. dTTP + D-Glucose 1-phosphate <=> Diphosphate + dTDP-glucose (R02328, EC 2.7.7.24). Catalysed by glucose-1-phosphate thymidylyltransferase: rfbA.1 (CbuG_0207).
(2) dTDP-glucose => dTDP-4-oxo-6-deoxy-D-glucose. Reaction R06513. No gene is listed for this step.
(3) dTDP-4-oxo-6-deoxy-D-glucose <=> dTDP-4-dehydro-beta-L-rhamnose (R06514, EC 5.1.3.13). Catalysed by dTDP-4-dehydrorhamnose 3,5-epimerase: rfbC (CbuG_0211).
(4) dTDP-4-dehydro-beta-L-rhamnose => dTDP-6-deoxy-beta-L-talose. Reaction R10190 or R02776. No gene is listed for this step.

[Further reactions]
UDP-N-acetyl-D-galactosamine => UDP-N-acetyl-D-galactosaminuronic acid. UDP-N-acetyl-D-galactosamine + 2 NAD+ + H2O <=> UDP-N-acetyl-D-galactosaminuronic acid + 2 NADH + 2 H+ (R06894, EC 1.1.1.-). Catalysed by UDP-N-acetyl-D-glucosamine/UDP-N-acetyl-D-galactosamine dehydrogenase: CbuG_1156.
UDP-glucose <=> UDP-alpha-D-galactose (R00291, EC 5.1.3.2). Catalysed by UDP-glucose 4-epimerase: CbuG_1326.
alpha-D-Glucose 6-phosphate <=> D-Fructose 6-phosphate (R13199, EC 5.3.1.9). Catalysed by glucose-6-phosphate isomerase: pgi (CbuG_1153).
N-Acetyl-D-glucosamine => N-Acetyl-alpha-D-glucosamine 1-phosphate. N-Acetyl-D-glucosamine + ATP <=> N-Acetyl-alpha-D-glucosamine 1-phosphate + ADP (R08968, EC 2.7.1.162, 2.7.1.-). Catalysed by N-acetylmuramate 1-kinase: CbuG_1986.

This pathway is Biosynthesis of nucleotide sugars - Coxiella burnetii CbuG_Q212.
KEGG pathway cbg01250
Class: Pathway map

[Modules complete in this genome]
CMP-KDO biosynthesis, ribulose-5P => CMP-KDO (M00063)
UDP-GlcNAc biosynthesis, prokaryotes, Fru-6P => UDP-GlcNAc (M00909)
UDP-MurNAc biosynthesis, Fru-6P => UDP-MurNAc (M00995)
GDP-L-Fuc biosynthesis, GDP-Man => GDP-L-Fuc (M01016)
UDP-GlcA/GalA biosynthesis, UDP-Glc => UDP-GlcA => UDP-GalA (M00999)
UDP-MurNAc biosynthesis, anhMurNAc => UDP-MurNAc (M00996)
GDP-Man biosynthesis, Fru-6P => GDP-Man (M01000)
